beta-Alanine metabolism in Truepera radiovictrix (strain DSM 17093 / CIP 108686 / LMG 22925 / RQ-24)
Subsystem of Path2Models BMID000000140672, a genome-scale metabolic model of Truepera radiovictrix (strain DSM 17093 / CIP 108686 / LMG 22925 / RQ-24). It holds 11 reactions and 16 genes.
The model assigns no subsystems; reactions are grouped by the KEGG pathway of their KEGG reaction, so a group may be only a fragment of its pathway. Arrows are two-way because the pipeline did not curate directions.

- H2O + 4-ammoniobutanal + NAD(+) <-> 2 H(+) + NADH(2-) + 4-aminobutanoate in the intracellular. 4-aminobutanal:NAD+ 1-oxidoreductase (EC 1.2.1.-, 1.2.1.19, 1.2.1.3), encoded by Trad_0840 or Trad_1538 or Trad_2228.
- CoA + 3-oxopropanoate + NAD(+) <-> NADH(2-) + CO(2) + acetyl-CoA(4-) in the intracellular. 3-Oxopropanoate:NAD+ oxidoreductase (decarboxylating, CoA-acetylating) (EC 1.2.1.-, 1.2.1.18, 1.2.1.27), encoded by Trad_1227.
- CO(2) + acetyl-CoA(4-) + NADPH <-> CoA + 3-oxopropanoate + NADP(+) in the intracellular. 3-Oxopropanoate:NADP+ oxidoreductase (decarboxylating, CoA-acetylating) (EC 1.2.1.-, 1.2.1.18), encoded by Trad_1227.
- 3-oxopropanoate + L-glutamate <-> beta-alanine zwitterion + 2-oxoglutarate in the intracellular. beta-alanine:2-oxoglutarate aminotransferase (EC 2.6.1.19, 2.6.1.55), encoded by Trad_0121 or Trad_1097 or Trad_1960 or MetaCyc_GH4M_128_MONOMER or MetaCyc_GH4M_1118_MONOMER.
- H2O + 3-ammoniopropanal + NAD(+) <-> 2 H(+) + NADH(2-) + beta-alanine zwitterion in the intracellular. 3-aminopropanal:NAD+ oxidoreductase (EC 1.2.1.-, 1.2.1.19, 1.2.1.3, 1.2.1.5, 1.2.1.8), encoded by Trad_0840 or Trad_1538 or Trad_2228.
- 3-oxopropanoate + L-alanine zwitterion <-> beta-alanine zwitterion + pyruvate in the intracellular. L-Alanine:3-oxopropanoate aminotransferase (EC 2.6.1.18), encoded by Trad_0121 or Trad_1097 or Trad_1960.
- 2 H(+) + H2O + N-carbamoyl-beta-alaninate <-> CO(2) + beta-alanine zwitterion + NH4(+) in the intracellular. N-Carbamoyl-beta-alanine amidohydrolase (EC 3.5.1.6), encoded by MetaCyc_GH4M_2031_MONOMER.
- H(+) + uracil + NADPH <-> NADP(+) + 5,6-dihydrouracil in the intracellular. 5,6-Dihydrouracil:NADP+ oxidoreductase (EC 1.3.1.1, 1.3.1.2), encoded by MetaCyc_GH4M_940_MONOMER.
- H2O + 5,6-dihydrouracil <-> H(+) + N-carbamoyl-beta-alaninate in the intracellular. 5,6-Dihydrouracil amidohydrolase (EC 3.5.2.2), encoded by Trad_0921 or MetaCyc_GH4M_941_MONOMER.
- H(+) + 5'-S-methyl-5'-thioadenosine + spermine(4+) <-> spermidine(3+) + S-adenosylmethioninaminium in the intracellular. S-adenosylmethioninamine:spermidine 3-aminopropyltransferase (EC 2.5.1.16, 2.5.1.22), encoded by Trad_0403 or MetaCyc_GH4M_414_MONOMER.
- H2O + acryloyl-CoA(4-) <-> 3-hydroxypropanoyl-CoA(4-) in the intracellular. 3-Hydroxypropionyl-CoA hydro-lyase (EC 4.2.1.116, 4.2.1.17), encoded by Trad_2740.

Genes: Trad_0921, MetaCyc_GH4M_941_MONOMER, Trad_0840, Trad_1538, Trad_2228, Trad_0403, MetaCyc_GH4M_414_MONOMER, Trad_2740, Trad_1227, Trad_0121, Trad_1097, Trad_1960, MetaCyc_GH4M_128_MONOMER, MetaCyc_GH4M_1118_MONOMER, MetaCyc_GH4M_940_MONOMER, MetaCyc_GH4M_2031_MONOMER